bin_001 (David-Lee86/min-com-choc): queuosine biosynthesis
Organism: an organism or community that the file does not name
4 reactions and 5 genes.

reaction | equation | compartment | EC | gene rule | PMID
RXN0-4022: queuine:NADP+ oxidoreductase | preQ0 + 2 NADPH + 3 H+ -> preQ1 + 2 NADP+ | cytosol | - | bin_001_contig5_29291_29764_- | -
RXN0-1321: Q-insertase | a guanine34 in tRNA + preQ1 -> a 7-aminomethyl-7-deazaguanosine34 in tRNA + guanine | cytosol | - | bin_001_contig5_240094_241254_- | -
RXN0-1342: S-adenosylmethionine:tRNA ribosyltransferase-isomerase | S-adenosyl-L-methionine + a 7-aminomethyl-7-deazaguanosine34 in tRNA -> an epoxyqueuosine34 in tRNA + adenine + L-methionine + H+ | cytosol | - | bin_001_contig5_241251_242291_- | -
RXN-12104 | an epoxyqueuosine34 in tRNA + a reduced two electron carrier -> a queuosine34 in tRNA + an oxidized electron carrier + H2O | cytosol | - | (bin_001_contig5_239043_239714_-) or (bin_001_contig5_239717_240097_-) | -